Valine, leucine and isoleucine degradation - Staphylococcus xylosus HKUOPL8
KEGG pathway sxy00280
Organism: Staphylococcus xylosus HKUOPL8 (Prokaryotes > Bacteria > Bacilli > Staphylococcus)
Derived from the reference map by orthology, which does not show that the pathway is active here.
Class: Metabolism > Amino acid metabolism

[Reactions]
* L-Leucine <=> 4-Methyl-2-oxopentanoate. L-Leucine + 2-Oxoglutarate <=> 4-Methyl-2-oxopentanoate + L-Glutamate (R01090, EC 2.6.1.42). Catalysed by branched-chain amino acid aminotransferase: BE24_00510.
* 4-Methyl-2-oxopentanoate + Thiamin diphosphate => 3-Methyl-1-hydroxybutyl-ThPP. 4-Methyl-2-oxopentanoate + Thiamin diphosphate <=> 3-Methyl-1-hydroxybutyl-ThPP + CO2 (R07601, EC 1.2.4.4). Catalysed by 2-oxoisovalerate dehydrogenase E1 component subunit alpha: BE24_04915; 2-oxoisovalerate dehydrogenase E1 component subunit beta: BE24_04910.
* 3-Methyl-1-hydroxybutyl-ThPP + Enzyme N6-(lipoyl)lysine <=> [Dihydrolipoyllysine-residue (2-methylpropanoyl)transferase] S-(3-methylbutanoyl)dihydrolipoyllysine + Thiamin diphosphate (R07602, EC 1.2.4.4). Catalysed by 2-oxoisovalerate dehydrogenase E1 component subunit alpha: BE24_04915; 2-oxoisovalerate dehydrogenase E1 component subunit beta: BE24_04910.
* [Dihydrolipoyllysine-residue (2-methylpropanoyl)transferase] S-(3-methylbutanoyl)dihydrolipoyllysine => 3-Methylbutanoyl-CoA + Enzyme N6-(dihydrolipoyl)lysine. 3-Methylbutanoyl-CoA + Enzyme N6-(dihydrolipoyl)lysine <=> CoA + [Dihydrolipoyllysine-residue (2-methylpropanoyl)transferase] S-(3-methylbutanoyl)dihydrolipoyllysine (R04097, EC 2.3.1.168). Catalysed by 2-oxoisovalerate dehydrogenase E2 component (dihydrolipoyl transacylase): BE24_04905.
* Enzyme N6-(dihydrolipoyl)lysine => Enzyme N6-(lipoyl)lysine. Enzyme N6-(dihydrolipoyl)lysine + NAD+ <=> Enzyme N6-(lipoyl)lysine + NADH + H+ (R07618, EC 1.8.1.4). Catalysed by dihydrolipoyl dehydrogenase: BE24_02805, BE24_04920.
* 3-Methyl-2-oxobutanoic acid + Thiamin diphosphate => 2-Methyl-1-hydroxypropyl-ThPP. 3-Methyl-2-oxobutanoic acid + Thiamin diphosphate <=> 2-Methyl-1-hydroxypropyl-ThPP + CO2 (R07599, EC 1.2.4.4). Catalysed by 2-oxoisovalerate dehydrogenase E1 component subunit alpha: BE24_04915; 2-oxoisovalerate dehydrogenase E1 component subunit beta: BE24_04910.
* 2-Methyl-1-hydroxypropyl-ThPP + Enzyme N6-(lipoyl)lysine <=> [Dihydrolipoyllysine-residue (2-methylpropanoyl)transferase] S-(2-methylpropanoyl)dihydrolipoyllysine + Thiamin diphosphate (R07600, EC 1.2.4.4). Catalysed by 2-oxoisovalerate dehydrogenase E1 component subunit alpha: BE24_04915; 2-oxoisovalerate dehydrogenase E1 component subunit beta: BE24_04910.
* (S)-3-Methyl-2-oxopentanoic acid + Thiamin diphosphate => 2-Methyl-1-hydroxybutyl-ThPP. (S)-3-Methyl-2-oxopentanoic acid + Thiamin diphosphate <=> 2-Methyl-1-hydroxybutyl-ThPP + CO2 (R07603, EC 1.2.4.4). Catalysed by 2-oxoisovalerate dehydrogenase E1 component subunit alpha: BE24_04915; 2-oxoisovalerate dehydrogenase E1 component subunit beta: BE24_04910.
* Enzyme N6-(lipoyl)lysine + 2-Methyl-1-hydroxybutyl-ThPP => [Dihydrolipoyllysine-residue (2-methylpropanoyl)transferase] S-(2-methylbutanoyl)dihydrolipoyllysine + Thiamin diphosphate. 2-Methyl-1-hydroxybutyl-ThPP + Enzyme N6-(lipoyl)lysine <=> [Dihydrolipoyllysine-residue (2-methylpropanoyl)transferase] S-(2-methylbutanoyl)dihydrolipoyllysine + Thiamin diphosphate (R07604, EC 1.2.4.4). Catalysed by 2-oxoisovalerate dehydrogenase E1 component subunit alpha: BE24_04915; 2-oxoisovalerate dehydrogenase E1 component subunit beta: BE24_04910.
* [Dihydrolipoyllysine-residue (2-methylpropanoyl)transferase] S-(2-methylbutanoyl)dihydrolipoyllysine => (S)-2-Methylbutanoyl-CoA + Enzyme N6-(dihydrolipoyl)lysine. (S)-2-Methylbutanoyl-CoA + Enzyme N6-(dihydrolipoyl)lysine <=> CoA + [Dihydrolipoyllysine-residue (2-methylpropanoyl)transferase] S-(2-methylbutanoyl)dihydrolipoyllysine (R03174, EC 2.3.1.168). Catalysed by 2-oxoisovalerate dehydrogenase E2 component (dihydrolipoyl transacylase): BE24_04905.
* 2-Methylacetoacetyl-CoA => Propanoyl-CoA + Acetyl-CoA. Propanoyl-CoA + Acetyl-CoA <=> CoA + 2-Methylacetoacetyl-CoA (R00927, EC 2.3.1.16). Catalysed by acetyl-CoA acyltransferase: BE24_12700.
* Acetyl-CoA <=> Acetoacetyl-CoA. 2 Acetyl-CoA <=> CoA + Acetoacetyl-CoA (R00238, EC 2.3.1.16, 2.3.1.9). Catalysed by acetyl-CoA C-acetyltransferase: BE24_00660, BE24_10340; acetyl-CoA acyltransferase: BE24_12700.
* Acetyl-CoA + Acetoacetyl-CoA => (S)-3-Hydroxy-3-methylglutaryl-CoA. (S)-3-Hydroxy-3-methylglutaryl-CoA + CoA <=> Acetyl-CoA + H2O + Acetoacetyl-CoA (R01978, EC 2.3.3.10). Catalysed by hydroxymethylglutaryl-CoA synthase: BE24_10345.
* [Dihydrolipoyllysine-residue (2-methylpropanoyl)transferase] S-(2-methylpropanoyl)dihydrolipoyllysine => 2-Methylpropanoyl-CoA + Enzyme N6-(dihydrolipoyl)lysine. 2-Methylpropanoyl-CoA + Enzyme N6-(dihydrolipoyl)lysine <=> CoA + [Dihydrolipoyllysine-residue (2-methylpropanoyl)transferase] S-(2-methylpropanoyl)dihydrolipoyllysine (R02662, EC 2.3.1.168). Catalysed by 2-oxoisovalerate dehydrogenase E2 component (dihydrolipoyl transacylase): BE24_04905.
* (S)-Methylmalonate semialdehyde => Methylmalonate. (S)-Methylmalonate semialdehyde + NAD+ + H2O <=> Methylmalonate + NADH + H+ (R03869, EC 1.2.1.3). Catalysed by aldehyde dehydrogenase (NAD+): BE24_08080, BE24_12890.
* Acetoacetate <=> Acetoacetyl-CoA. Succinyl-CoA + Acetoacetate <=> Succinate + Acetoacetyl-CoA (R00410, EC 2.8.3.5). Catalysed by 3-oxoacid CoA-transferase subunit A: BE24_00210; 3-oxoacid CoA-transferase subunit B: BE24_00215.
* L-Valine <=> 3-Methyl-2-oxobutanoic acid. L-Valine + 2-Oxoglutarate <=> 3-Methyl-2-oxobutanoic acid + L-Glutamate (R01214, EC 2.6.1.42). Catalysed by branched-chain amino acid aminotransferase: BE24_00510.
* L-Isoleucine <=> (S)-3-Methyl-2-oxopentanoic acid. L-Isoleucine + 2-Oxoglutarate <=> (S)-3-Methyl-2-oxopentanoic acid + L-Glutamate (R02199, EC 2.6.1.42). Catalysed by branched-chain amino acid aminotransferase: BE24_00510.
* L-3-Aminoisobutanoate <=> (S)-Methylmalonate semialdehyde. L-3-Aminoisobutanoate + 2-Oxoglutarate <=> (S)-Methylmalonate semialdehyde + L-Glutamate (R04188, EC 2.6.1.22). Catalysed by 4-aminobutyrate aminotransferase / (S)-3-amino-2-methylpropionate transaminase / 5-aminovalerate transaminase: BE24_11000.
